output_pathwaytools_HS (PaulineGHG/aucomana): L-ascorbate degradation III
Organism: an organism or community that the file does not name
3 reactions.

1. L-Ascorbate:hydrogen-peroxide oxidoreductase (RXN-12440)
   2 L-ascorbate + hydrogen peroxide → L-ascorbate + dehydroascorbate + 2 H2O  (cytosol)

2. RXN-12869
   2 dehydroascorbate + dioxygen → 2 cyclic-2,3-O-oxalyl-L-threonate  (cytosol)

3. RXN-12872
   cyclic-2,3-O-oxalyl-L-threonate → cyclic- 3,4-O-oxalyl-L-threonate  (cytosol)